One subsystem of KBase model GCF_000953655.1, a genome-scale metabolic model of Legionella hackeliae: 4 reactions and 5 genes.
The model file names no subsystems; reactions are grouped by the subsystem or pathway that their identifiers have in BiGG, VMH, KEGG or MetaCyc, so a group may be only a fragment of its pathway.

reaction | equation | compartment | EC | gene rule | PMID
6-Amino-2-oxohexanoate cyclation | 2-Oxo-6-aminocaproate => H2O + H+ + delta1-Piperideine-2-carboxylate | cytosol | - | - | -
L-Lysine 2,3-aminomutase | L-Lysine <=> L-beta-Lysine | cytosol | 5.4.3.2 | LHA_RS01365 | -
Butanoyl-CoA:(acceptor) 2,3-oxidoreductase | NADH + H+ + Crotonyl-CoA => NAD + Butyryl-CoA | cytosol | 1.3.1.44, 1.3.8.1 | LHA_RS06630 and LHA_RS01385 and LHA_RS06040 | -
N6-(L-1,3-Dicarboxypropyl)-L-lysine:NAD+ oxidoreductase | H2O + NAD + Saccharopine <=> NADH + L-Glutamate + H+ + 2-Aminoadipate 6-semialdehyde | cytosol | 1.5.1.9 | LHA_RS01320 | -

Genes: LHA_RS01365, LHA_RS06630, LHA_RS01385, LHA_RS06040, LHA_RS01320

Subsystem: Lysine degradation